Valine, leucine and isoleucine biosynthesis in an organism or community that the file does not name
Subsystem of iCS1224 (CarolinSchulte/Rlv3481-lifestyles), a genome-scale metabolic model of an organism or community that the file does not name. It holds 9 reactions and 6 genes.
The model file names no subsystems; reactions are grouped by the subsystem or pathway that their identifiers have in BiGG, VMH, KEGG or MetaCyc, so a group may be only a fragment of its pathway.

reaction | equation | compartment | EC | gene rule | PMID
2-isopropylmalate synthase | H2O + Acetyl-CoA + 3-Methyl-2-oxobutanoate → CoA + H+ + 2-Isopropylmalate | cytosol_0 | 2.3.3.13 | RL_RS18090 | -
2-isopropylmalate isomerase | 2-Isopropylmalate ⇌ H2O + 2-Isopropylmaleate | cytosol_0 | 4.2.1.33 | RL_RS23465 or RL_RS24210 | -
3-Isopropylmalate hydro-lyase | 3-Isopropylmalate ⇌ H2O + 2-Isopropylmaleate | cytosol_0 | 4.2.1.33 | RL_RS23465 or RL_RS24210 | -
3-isopropylmalate dehydrogenase | NAD + 3-Isopropylmalate → NADH + H+ + 2-isopropyl-3-oxosuccinate | cytosol_0 | 1.1.1.85 | RL_RS24220 | -
2-Oxo-4-methyl-3-carboxypentanoate decarboxylation | H+ + 2-isopropyl-3-oxosuccinate → CO2 + 4MOP | cytosol_0 | 1.1.1.85 | none (spontaneous) | -
(R)-2-3-dihydroxy-3-methylbutanoate oxidoreductase | NADP + 2,3-Dihydroxy-isovalerate ⇌ NADPH + H+ + 2-Oxo-3-hydroxyisovalerate | cytosol_0 | 1.1.1.86 | RL_RS16515 | -
(S)-2-aceto-2-hydroxybutanoate reductoisomerase reaction 2 | NADP + 2,3-Dihydroxy-3-methylvalerate ⇌ NADPH + H+ + (R)-3-Hydroxy-3-methyl-2-oxopentanoate | cytosol_0 | 1.1.1.86 | RL_RS16515 | -
(S)-2-aceto-2-hydroxybutanoate reductoisomerase reaction 1 | 2-Aceto-2-hydroxybutanoate → (R)-3-Hydroxy-3-methyl-2-oxopentanoate | cytosol_0 | 1.1.1.86 | RL_RS16515 | -
(R)-2-3-dihydroxy-3-methylpentanoate dehydratase | 2,3-Dihydroxy-3-methylvalerate → H2O + 3MOP | cytosol_0 | 4.2.1.9 | RL_RS09390 | -